Gut microbiome atlas model msp_1415: genome-scale metabolic model of Firmicutes bacterium UBA1702 (metagenomic species pangenome msp_1415)
An automatically built model of a metagenomic species pangenome from the Human Gut Microbiome Atlas. It has no gene rules.

The model has 1015 reactions, 1041 metabolites and 0 genes. Metabolites by compartment: cytosol 916, boundary 124, extracellularC 1.
The model file names no subsystems; reactions are grouped by the subsystem or pathway that their identifiers have in BiGG, VMH, KEGG or MetaCyc, so a group may be only a fragment of its pathway.

Subsystems (reactions, genes):
- Reactions with no subsystem: 271, 0
- Transport: 135, 0
- Exchange and demand reactions: 116, 0
- Purine metabolism: 47, 0
- Pyrimidine metabolism: 35, 0
- Arginine and proline metabolism: 20, 0
- Fatty acid biosynthesis: 20, 0
- Cysteine and methionine metabolism: 16, 0
- Glycine, serine and threonine metabolism: 16, 0
- Aminoacyl-tRNA biosynthesis: 16, 0
- Lysine biosynthesis: 13, 0
- Histidine metabolism: 12, 0
- Terpenoid backbone biosynthesis: 12, 0
- Pentose phosphate pathway: 11, 0
- Pantothenate and CoA biosynthesis: 10, 0
- Glycolysis / Gluconeogenesis: 10, 0
- Nicotinate and nicotinamide metabolism: 10, 0
- Peptidoglycan biosynthesis: 10, 0
- Porphyrin and chlorophyll metabolism: 9, 0
- Alanine, aspartate and glutamate metabolism: 9, 0
- Thiamine metabolism: 9, 0
- Phenylalanine, tyrosine and tryptophan biosynthesis: 9, 0
- Valine, leucine and isoleucine biosynthesis: 9, 0
- Butanoate metabolism: 9, 0
- Drug metabolism - other enzymes: 9, 0
- Riboflavin metabolism: 8, 0
- Amino sugar and nucleotide sugar metabolism: 8, 0
- One carbon pool by folate: 8, 0
- Glyoxylate and dicarboxylate metabolism: 7, 0
- Propanoate metabolism: 7, 0
- Lysine degradation: 6, 0
- Glycerophospholipid metabolism: 6, 0
- Glycerolipid metabolism: 6, 0
- Methane metabolism: 5, 0
- Vitamin B6 metabolism: 5, 0
- Pyruvate metabolism: 5, 0
- Citrate cycle (TCA cycle): 5, 0
- Fatty Acid Degradation: 4, 0
- Primary bile acid biosynthesis: 4, 0
- Galactose metabolism: 4, 0
- Taurine and hypotaurine metabolism: 3, 0
- D-Glutamine and D-glutamate metabolism: 3, 0
- D-Alanine metabolism: 3, 0
- Sulfur metabolism: 3, 0
- Tryptophan metabolism: 3, 0
- Phenylalanine metabolism: 3, 0
- Fructose and mannose metabolism: 3, 0
- Selenocompound metabolism: 3, 0
- Chloroalkane and chloroalkene degradation: 3, 0
- Pentose and glucuronate interconversions: 2, 0
- Glutathione metabolism: 2, 0
- Ubiquinone and other terpenoid-quinone biosynthesis: 2, 0
- beta-Alanine metabolism: 2, 0
- Folate biosynthesis: 2, 0
- Carbon fixation in photosynthetic organisms: 2, 0
- Biotin metabolism: 2, 0
- Nitrogen metabolism: 2, 0
- L-idonate degradation: 2, 0
- D-Arginine and D-ornithine metabolism: 2, 0
- Ascorbate and aldarate metabolism: 2, 0
- Sphingolipid metabolism: 2, 0
- Ether lipid metabolism: 2, 0
- (aminomethyl)phosphonate degradation: 1, 0
- pyruvate fermentation to acetate and lactate I: 1, 0
- superoxide radicals degradation: 1, 0
- Fatty acid elongation: 1, 0
- Synthesis and degradation of ketone bodies: 1, 0
- sedoheptulose bisphosphate bypass: 1, 0
- Benzoate degradation: 1, 0
- Caprolactam degradation: 1, 0
- L-lysine biosynthesis I: 1, 0
- C5-Branched dibasic acid metabolism: 1, 0
- superpathway of seleno-compound metabolism: 1, 0
- Valine, leucine and isoleucine degradation: 1, 0
- lactose degradation II: 1, 0
- Styrene degradation: 1, 0
- acetyl-CoA fermentation to butanoate II: 1, 0
- Limonene and pinene degradation: 1, 0
- Biosynthesis of ansamycins: 1, 0
- long-chain fatty acid activation: 1, 0
- Penicillin and cephalosporin biosynthesis: 1, 0
- UREA CYCLE: 1, 0
- vancomycin resistance I: 1, 0
- Biosynthesis of unsaturated fatty acids: 1, 0
- Aminobenzoate degradation: 1, 0
- enterobacterial common antigen biosynthesis: 1, 0
- spermine and spermidine degradation I: 1, 0
- superpathway of phospholipid biosynthesis I (bacteria): 1, 0
- Retinol metabolism: 1, 0
- Phosphonate and phosphinate metabolism: 1, 0
- sulfide oxidation III (persulfide dioxygenase): 1, 0
- ATP biosynthesis: 1, 0
- L-leucine degradation I: 1, 0

Biomass reaction Biomass_Bacteria: 54.613 H2O + 59.98 ATP + 0.001787 NAD + 4.5e-05 NADH + 0.000335 NADPH + 0.000112 NADP + 0.000168 CoA + 0.01128 NH3 + 0.000223 FAD + 0.000223 Pyridoxal phosphate + 0.000223 S-Adenosyl-L-methionine + 0.000279 Acetyl-CoA + 0.2557 L-Glutamate + 0.000223 Heme + 0.003008 Mn2+ + 0.5953 Glycine + 0.003008 Zn2+ + 0.4991 L-Alanine + 0.2091 GTP + 0.3334 L-Lysine + 0.2342 L-Aspartate + 0.000223 GSH + 0.00376 Sulfate + 0.2874 L-Arginine + 0.1298 CTP + 0.2557 L-Glutamine + 0.2097 L-Serine + 0.000223 TPP + 0.003008 Cu2+ + 0.1493 L-Methionine + 0.1401 UTP + 0.004512 Ca2+ + 0.05523 L-Tryptophan + 0.18 L-Phenylalanine + 0.134 L-Tyrosine + 3.1e-05 Malonyl-CoA + 9.8e-05 Succinyl-CoA + 0.08899 L-Cysteine + 0.000223 Tetrahydrofolate + 0.004512 Cl- + 0.4378 L-Leucine + 0.02481 dATP + 0.03327 Putrescine + 0.0921 L-Histidine + 0.000223 5-10-Methylenetetrahydrofolate + 0.2148 L-Proline + 0.2342 L-Asparagine + 0.003008 Co2+ + 0.4119 L-Valine + 0.2465 L-Threonine + 0.000223 10-Formyltetrahydrofolate + 0.000223 Chorismate + 0.000223 Riboflavin + 0.02561 dGTP + 0.007519 Mg + 0.006744 Spermidine + 0.2823 L-Isoleucine + 0.000223 5-Methyltetrahydrofolate + 0.02561 dCTP + 0.02481 TTP + 0.000223 Siroheme + 5.5e-05 Bactoprenyl diphosphate + 0.006767 Fe2+ + 0.006767 fe3 + 0.001345 two linked disacharide tripeptide murein units (uncrosslinked, middle of chain) + 0.000605 two disacharide linked murein units, tripeptide crosslinked tetrapeptide (A2pm->D-ala) (middle of chain) + 0.005381 two linked disacharide tetrapeptide murein units (uncrosslinked, middle of chain) + 0.005448 two disacharide linked murein units, tetrapeptide corsslinked tetrapeptide (A2pm->D-ala) (middle of chain) + 0.000673 three disacharide linked murein units (tetrapeptide crosslinked tetrapeptide (A2pm->D-ala) & tetrapeptide corsslinked tetrapeptide (A2pm->D-ala)) (middle of chain) => 59.81 ADP + 58.8062 Phosphate + 0.7498 PPi + 59.81 H+ + Biomass